iECH74115_1262 (pascalaldo/bigg_models_data): Valine, Leucine, and Isoleucine Metabolism
Organism: an organism or community that the file does not name
16 reactions and 15 genes.

1. dihydroxy-acid dehydratase (2,3-dihydroxy-3-methylbutanoate), EC 4.2.1.9
   (R)-2,3-Dihydroxy-3-methylbutanoate → 3-Methyl-2-oxobutanoate + H2O  (cytosol)
   Genes: ECH74115_5205

2. 2-isopropylmalate synthase, EC 2.3.3.13
   3-Methyl-2-oxobutanoate + Acetyl-CoA + H2O → CoA + H+ + 3-Carboxy-3-hydroxy-4-methylpentanoate  (cytosol)
   Genes: ECH74115_0081

3. 2-isopropylmalate hydratase, EC 4.2.1.33
   H2O + 2-Isopropylmaleate ⇌ 3-Carboxy-3-hydroxy-4-methylpentanoate  (cytosol)
   Genes: ECH74115_0078 and ECH74115_0079

4. valine transaminase, EC 2.6.1.42, 2.6.1.6
   2-Oxoglutarate + L-Valine ⇌ 3-Methyl-2-oxobutanoate + L-Glutamate  (cytosol)
   Genes: ECH74115_5204

5. Valine-pyruvate aminotransferase, EC 2.6.1.66
   3-Methyl-2-oxobutanoate + L-Alanine ⇌ Pyruvate + L-Valine  (cytosol)
   Genes: ECH74115_4948

6. 2-aceto-2-hydroxybutanoate synthase, EC 2.2.1.6
   Pyruvate + 2-Oxobutanoate + H+ → CO2 + (S)-2-Aceto-2-hydroxybutanoate  (cytosol)
   Genes: (ECH74115_5103 and ECH74115_5104) or (ECH74115_0086 and ECH74115_0087)

7. ketol-acid reductoisomerase (2-Acetolactate), EC 1.1.1.86
   H+ + NADPH + (S)-2-Aceto-2-hydroxybutanoate ⇌ NADP+ + (R)-2,3-Dihydroxy-3-methylpentanoate  (cytosol)
   Genes: ECH74115_5208

8. Dihydroxy-acid dehydratase (2,3-dihydroxy-3-methylpentanoate), EC 4.2.1.9
   (R)-2,3-Dihydroxy-3-methylpentanoate → (S)-3-Methyl-2-oxopentanoate + H2O  (cytosol)
   Genes: ECH74115_5205

9. isoleucine transaminase, EC 2.6.1.42
   2-Oxoglutarate + L-Isoleucine ⇌ L-Glutamate + (S)-3-Methyl-2-oxopentanoate  (cytosol)
   Genes: ECH74115_5204

10. leucine transaminase (irreversible), EC 2.6.1.42, 2.6.1.6, 2.6.1.67
   4-Methyl-2-oxopentanoate + L-Glutamate → 2-Oxoglutarate + L-Leucine  (cytosol)
   Genes: ECH74115_5204 or ECH74115_5556

11. acetolactate synthase, EC 2.2.1.6
   2 Pyruvate + H+ → (S)-2-Acetolactate + CO2  (cytosol)
   Genes: (ECH74115_5103 and ECH74115_5104) or (ECH74115_0086 and ECH74115_0087)

12. ketol-acid reductoisomerase (2,3-dihydroxy-3-methylbutanoate), EC 1.1.1.383, 1.1.1.86
   (R)-2,3-Dihydroxy-3-methylbutanoate + NADP+ ⇌ (S)-2-Acetolactate + H+ + NADPH  (cytosol)
   Genes: ECH74115_5208

13. 3-isopropylmalate dehydrogenase, EC 1.1.1.85
   NAD+ + 3-Carboxy-2-hydroxy-4-methylpentanoate → NADH + H+ + 3-Carboxy-4-methyl-2-oxopentanoate  (cytosol)
   Genes: ECH74115_0080

14. 2-Oxo-4-methyl-3-carboxypentanoate decarboxylation, EC 1.1.1.85
   H+ + 3-Carboxy-4-methyl-2-oxopentanoate → 4-Methyl-2-oxopentanoate + CO2  (cytosol)
   Genes: none (spontaneous)

15. 3-isopropylmalate dehydratase, EC 4.2.1.33
   3-Carboxy-2-hydroxy-4-methylpentanoate ⇌ H2O + 2-Isopropylmaleate  (cytosol)
   Genes: ECH74115_0078 and ECH74115_0079

16. L-threonine deaminase, EC 4.3.1.19
   L-Threonine → Ammonium + 2-Oxobutanoate  (cytosol)
   Genes: ECH74115_4430 or ECH74115_5206

Genes: ECH74115_5103, ECH74115_5104, ECH74115_0086, ECH74115_0087, ECH74115_5205, ECH74115_5204, ECH74115_0080, ECH74115_0078, ECH74115_0079, ECH74115_0081, ECH74115_5208, ECH74115_5556, ECH74115_4430, ECH74115_5206, ECH74115_4948